Biotin metabolism in Pseudoselenomonas ruminantium
Subsystem of 971.0 (lanl/friendlyNets), a genome-scale metabolic model of Pseudoselenomonas ruminantium. It holds 4 reactions and 5 genes.
The model file names no subsystems; reactions are grouped by the subsystem or pathway that their identifiers have in BiGG, VMH, KEGG or MetaCyc, so a group may be only a fragment of its pathway.

- BIOT + ATP → PPi + Biotinyl-5-AMP in the cytosol. Biotin:CoA ligase (AMP-forming) (EC 6.2.1.11, 6.3.4.10, 6.3.4.11), encoded by SFA95620.1.
- Biotinyl-5-AMP + Apo-[carboxylase] ⇌ AMP + H+ + Holo-[carboxylase] in the cytosol. Biotinyl-5'-AMP:apo-[carboxylase] ligase (AMP-forming) (EC 6.3.4.10, 6.3.4.11, 6.3.4.15), encoded by SFA95620.1.
- 8-Amino-7-oxononanoate + S-Adenosyl-L-methionine ⇌ 7-8-Diaminononanoate + S-Adenosyl-4-methylthio-2-oxobutanoate in the cytosol. S-Adenosyl-L-methionine:8-amino-7-oxononanoate aminotransferase (EC 2.6.1.62), encoded by SFB06653.1 or SFA89522.1.
- ATP + CO2 + 7-8-Diaminononanoate → Dethiobiotin + ADP + Phosphate + 3 H+ in the cytosol. 7,8-Diaminononanoate:carbon-dioxide cyclo-ligase (EC 6.3.3.3), encoded by SFA89542.1 or SFB06628.1.